One subsystem of AGORA2 Streptococcus pneumoniae GA43264, a genome-scale metabolic model of Streptococcus pneumoniae GA43264, version 2.01: 4 reactions and 4 genes.

1. Adenine Phosphoribosyltransferase, EC 2.4.2.7, 2.4.2.8
   Adenine + 5-Phospho-alpha-D-ribose 1-diphosphate -> AMP + Diphosphate  (cytosol)
   Genes: CN16_RS10960
   Rhea 16612; KEGG R00190; MetaNetX MNXR95482

2. Guanine Phosphoribosyltransferase, EC 2.4.2.22, 2.4.2.7, 2.4.2.8
   Guanine + 5-Phospho-alpha-D-ribose 1-diphosphate -> GMP + Diphosphate  (cytosol)
   Genes: CN16_RS14380
   Rhea 25427; KEGG R01229; MetaNetX MNXR100409

3. Hypoxanthine Phosphoribosyltransferase (Hypoxanthine), EC 2.4.2.8
   Hypoxanthine + 5-Phospho-alpha-D-ribose 1-diphosphate -> IMP + Diphosphate  (cytosol)
   Genes: CN16_RS14380
   Rhea 17976; KEGG R01132; MetaNetX MNXR100752

4. uracil phosphoribosyltransferase, EC 2.4.2.9
   5-Phospho-alpha-D-ribose 1-diphosphate + uracil -> Diphosphate + UMP  (cytosol)
   Genes: (CN16_RS06765 or CN16_RS09620) and CN16_RS09620
   KEGG R00966; MetaNetX MNXR105142

Subsystem: Nucleotide salvage pathway